One subsystem of filtered-Reactions.tbl (DriesClose/Validation-PaRMMoSaHN), a genome-scale metabolic model of an organism or community that the file does not name: 18 reactions and 4 genes.

reaction | equation | compartment | EC | gene rule | PMID
Octanoyl-[acyl-carrier protein]:malonyl-[acyl-carrier-protein] C-acyltransferase (decarboxylating) | H+ + Octanoyl-ACP + Malonyl-acyl-carrierprotein- → CO2 + 3-oxodecanoyl-acp + ACP | cytosol | 2.3.1.179, 2.3.1.41 | BCPNCO_10345 or BCPNCO_18235 or BCPNCO_18260 or BCPNCO_19560 | -
Tetradecanoyl-[acyl-carrier protein]:malonyl-[acyl-carrier-protein] C-acyltransferase (decarboxylating) | H+ + Myristoyl-ACP + Malonyl-acyl-carrierprotein- → CO2 + ACP + 3-oxohexadecanoyl-acp | cytosol | 2.3.1.179, 2.3.1.41 | BCPNCO_10345 or BCPNCO_18235 or BCPNCO_18260 or BCPNCO_19560 | -
dodecanoyl-[acyl-carrier-protein]:malonyl-[acyl-carrier-protein] C-acyltransferase (decarboxylating) | H+ + Dodecanoyl-ACP + Malonyl-acyl-carrierprotein- → CO2 + ACP + 3-oxotetradecanoyl-acp | cytosol | 2.3.1.179, 2.3.1.41 | BCPNCO_10345 or BCPNCO_18235 or BCPNCO_18260 or BCPNCO_19560 | -
butyryl-[acyl-carrier protein]:malonyl-[acyl-carrier-protein] C-acyltransferase (decarboxylating) | H+ + Butyryl-ACP + Malonyl-acyl-carrierprotein- → CO2 + ACP + 3-Oxohexanoyl-[acp] | cytosol | 2.3.1.179, 2.3.1.41 | BCPNCO_10345 or BCPNCO_18235 or BCPNCO_18260 or BCPNCO_19560 | -
Decanoyl-[acyl-carrier protein]:malonyl-[acyl-carrier-protein] C-acyltransferase (decarboxylating) | H+ + Decanoyl-ACP + Malonyl-acyl-carrierprotein- → CO2 + ACP + 3-oxododecanoyl-acp | cytosol | 2.3.1.179, 2.3.1.41 | BCPNCO_10345 or BCPNCO_18235 or BCPNCO_18260 or BCPNCO_19560 | -
hexanoyl-[acyl-carrier protein]:malonyl-[acyl-carrier-protein] C-acyltransferase (decarboxylating) | H+ + Hexanoyl-ACP + Malonyl-acyl-carrierprotein- → CO2 + ACP + 3-oxooctanoyl-acp | cytosol | 2.3.1.179, 2.3.1.41 | BCPNCO_10345 or BCPNCO_18235 or BCPNCO_18260 or BCPNCO_19560 | -
3-oxoacyl-[acyl-carrier-protein] synthase (n-C12:1) | H+ + Malonyl-acyl-carrierprotein- + cis-dec-3-enoyl-[acyl-carrier protein] → CO2 + ACP + 3-oxo-cis-dodec-5-enoyl-[acyl-carrier protein] | cytosol | 2.3.1.179, 2.3.1.41 | BCPNCO_10345 or BCPNCO_18235 or BCPNCO_19560 | -
3-oxoacyl-[acyl-carrier-protein] synthase (n-C14:1) | H+ + Malonyl-acyl-carrierprotein- + cis-dodec-5-enoyl-[acyl-carrier protein] → CO2 + ACP + 3-oxo-cis-myristol-7-eoyl-[acyl-carrier protein] | cytosol | 2.3.1.179, 2.3.1.41 | BCPNCO_10345 or BCPNCO_18235 or BCPNCO_19560 | -
3-oxoacyl-[acyl-carrier-protein] synthase (n-C16:1) | H+ + Malonyl-acyl-carrierprotein- + Tetradecenoyl-ACP → CO2 + ACP + 3-oxo-cis-palm-9-eoyl-[acyl-carrier protein] | cytosol | 2.3.1.179, 2.3.1.41 | BCPNCO_10345 or BCPNCO_18235 or BCPNCO_19560 | -
3-oxoacyl-[acyl-carrier-protein] synthase (n-C18:0) | H+ + Malonyl-acyl-carrierprotein- + Palmitoyl-ACP → CO2 + ACP + 3-Oxooctadecanoyl-[acyl-carrier protein] | cytosol | 2.3.1.179, 2.3.1.41 | BCPNCO_10345 or BCPNCO_18235 or BCPNCO_19560 | -
3-oxoacyl-[acyl-carrier-protein] synthase (n-C18:1) | H+ + Malonyl-acyl-carrierprotein- + Hexadecenoyl-ACP → CO2 + ACP + 3-oxo-cis-vacc-11-enoyl-[acyl-carrier protein] | cytosol | 2.3.1.179, 2.3.1.41 | BCPNCO_10345 or BCPNCO_18235 or BCPNCO_19560 | -
b-ketoacyl synthetase (Iso-C14:0) | 12 H+ + 8 NADPH + 4 Malonyl-acyl-carrierprotein- + Iso-C6:0 ACP → 4 H2O + 4 CO2 + 8 NADP + 4 ACP + Iso-C14:0 ACP | cytosol | 2.3.1.179, 2.3.1.41 | BCPNCO_10345 or BCPNCO_18235 or BCPNCO_19560 | -
b-ketoacyl synthetase (Iso-C15:0) | 12 H+ + 8 NADPH + 4 Malonyl-acyl-carrierprotein- + Iso-C7:0 ACP → 4 H2O + 4 CO2 + 8 NADP + 4 ACP + iso-C15:0 ACP | cytosol | 2.3.1.179, 2.3.1.41 | BCPNCO_10345 or BCPNCO_18235 or BCPNCO_19560 | -
b-ketoacyl synthetase (C15:0) | 15 H+ + 10 NADPH + 5 Malonyl-acyl-carrierprotein- + Fatty Acid (n-C5:0 ACP) → 5 H2O + 5 CO2 + 10 NADP + 5 ACP + pentadecanoyl-ACP (n-C15:0ACP) | cytosol | 2.3.1.179, 2.3.1.41 | BCPNCO_10345 or BCPNCO_18235 or BCPNCO_19560 | -
b-ketoacyl synthetase (Iso-C16:0) | 15 H+ + 10 NADPH + 5 Malonyl-acyl-carrierprotein- + Iso-C6:0 ACP → 5 H2O + 5 CO2 + 10 NADP + 5 ACP + Iso-C16:0 ACP | cytosol | 2.3.1.179, 2.3.1.41 | BCPNCO_10345 or BCPNCO_18235 or BCPNCO_19560 | -
b-ketoacyl synthetase (C17:0) | 18 H+ + 12 NADPH + 6 Malonyl-acyl-carrierprotein- + Fatty Acid (n-C5:0 ACP) → 6 H2O + 6 CO2 + 12 NADP + 6 ACP + heptadecanoyl-ACP (n-C17:0ACP) | cytosol | 2.3.1.179, 2.3.1.41 | BCPNCO_10345 or BCPNCO_18235 or BCPNCO_19560 | -
MALONYL-ACPDECARBOX-RXN | H+ + Malonyl-acyl-carrierprotein- → CO2 + Acetyl-ACP | cytosol | 2.3.1.179, 2.3.1.41 | BCPNCO_10345 or BCPNCO_18235 or BCPNCO_19560 | -
Acyl-[acyl-carrier-protein]:malonyl-[acyl-carrier-protein] C-acyltransferase (decarboxylating) | H+ + Malonyl-acyl-carrierprotein- + Acetyl-ACP → CO2 + ACP + Acetoacetyl-ACP | cytosol | 2.3.1.179, 2.3.1.41 | BCPNCO_10345 or BCPNCO_18235 or BCPNCO_18260 or BCPNCO_19560 | -

Genes: BCPNCO_10345, BCPNCO_18235, BCPNCO_18260, BCPNCO_19560

Subsystem: PWY-8279